Histidine metabolism in Corynebacterium aurimucosum ATCC 700975
Subsystem of 548476.3 (emmamglass/ProbioticsAndWomensHealth), a genome-scale metabolic model of Corynebacterium aurimucosum ATCC 700975. It holds 15 reactions and 20 genes.
The model file names no subsystems; reactions are grouped by the subsystem or pathway that their identifiers have in BiGG, VMH, KEGG or MetaCyc, so a group may be only a fragment of its pathway.
Gene identifiers with a prefix, such as car:cauri_1025, appear to be sequence matches in KEGG and can belong to other species.

1. 4,5-Dihydro-4-oxo-5-imidazolepropanoate hydro-lyase (rxn02085_c), EC 4.2.1.49
   4-Imidazolone-5-propanoate <=> Urocanate + H2O  (cytosol)
   Genes: car:cauri_1025

2. Imidazole acetaldehyde:NAD+ oxidoreductase (rxn32516_c), EC 1.2.1.3
   Imidazole acetaldehyde + H2O + NAD <=> 4-Imidazoleacetate + NADH + 2 H+  (cytosol)
   Genes: bme:BMEII0141

3. Phosphoribosyladenosine Triphosphate:Pyrophosphate Phosphoribosyltransferase (rxn19213_c), EC 2.4.2.17
   ATP + PRPP => PPi + H+ + Phosphoribosyl-ATP  (cytosol)
   Genes: car:cauri_1254

4. Phosphoribosyl-Atp Pyrophosphatase (rxn19898_c), EC 3.6.1.31
   Phosphoribosyl-ATP + H2O => Phosphoribosyl-AMP + PPi + 2 H+  (cytosol)
   Genes: vff:VITFI_CDS0187 or car:cauri_1253

5. 1-(5-phospho-D-ribosyl)-AMP 1,6-hydrolase (rxn30697_c), EC 3.5.4.19
   H2O + Phosphoribosyl-AMP <=> phosphoribosylformiminoaicar-phosphate  (cytosol)
   Genes: vff:VITFI_CDS0187 or car:cauri_1616

6. 1-(5-Phosphoribosyl)-5-[(5-Phosphoribosylamino)Methylideneamino]Imidazole-4-Carboxamide Ketol-Isomerase (rxn20608_c), EC 5.3.1.16
   phosphoribosylformiminoaicar-phosphate <=> phosphoribulosylformimino-AICAR-phosphate  (cytosol)
   Genes: bfm:BP422_22365

7. GLUTAMIDOTRANS-RXN (rxn19830_c), EC 2.4.2.-, 4.1.3.-, 4.3.2.10
   phosphoribulosylformimino-AICAR-phosphate + L-Glutamine => D-erythro-imidazol-glycerol-phosphate + L-Glutamate + H+ + AICAR  (cytosol)
   Genes: car:cauri_1617 or car:cauri_1620

8. 5-Amino-2-oxopentanoate:2-oxoglutarate aminotransferase (rxn38148_c), EC 2.6.1.9
   imidazole acetol-phosphate + L-Glutamate <=> L-histidinol-phosphate + 2-Oxoglutarate  (cytosol)
   Genes: car:cauri_0130 or car:cauri_1624 or car:cauri_0650 or cku:UL82_00420

9. HISTIDPHOS-RXN (rxn30698_c), EC 3.1.3.15
   H2O + L-histidinol-phosphate => Phosphate + L-Histidinol  (cytosol)
   Genes: ckp:ckrop_1443 or car:cauri_0729

10. Histidinol dehydrogenase (rxn19896_c), EC 1.1.1.23
   L-Histidinol + NAD <=> NADH + H+ + L-Histidinal  (cytosol)
   Genes: car:cauri_1625

11. Histidinal dehydrogenase (rxn19892_c), EC 1.1.1.23
   L-Histidinal + H2O + NAD <=> L-Histidine + NADH + 2 H+  (cytosol)
   Genes: car:cauri_1625

12. L-Histidine Ammonia-Lyase (Urocanate-Forming) (rxn00867_c), EC 4.3.1.3
   L-Histidine => Urocanate + NH3  (cytosol)
   Genes: car:cauri_1023

13. N-Formimino-L-glutamate formiminohydrolase (rxn01639_c), EC 3.5.3.8
   Formamide + L-Glutamate => N-Formimino-L-glutamate + H2O  (cytosol)
   Genes: car:cauri_1019

14. D-erythro-1-(Imidazol-4-yl)glycerol 3-phosphate hydro-lyase (rxn30708_c), EC 4.2.1.19
   D-erythro-imidazol-glycerol-phosphate => H2O + imidazole acetol-phosphate  (cytosol)
   Genes: car:cauri_1623

15. 4-imidazolone-5-propanoate amidohydrolase (rxn01642_c), EC 3.5.2.7
   H2O + 4-Imidazolone-5-propanoate => N-Formimino-L-glutamate  (cytosol)
   Genes: car:cauri_1026

Genes: car:cauri_1625, car:cauri_1617, car:cauri_1620, vff:VITFI_CDS0187, car:cauri_1253, car:cauri_1616, car:cauri_0130, car:cauri_1624, car:cauri_0650, cku:UL82_00420, car:cauri_1019, bfm:BP422_22365, car:cauri_1025, car:cauri_1023, bme:BMEII0141, car:cauri_1623, car:cauri_1254, ckp:ckrop_1443, car:cauri_0729, car:cauri_1026